akk_GCF_023516715.1 (Zhangjyfree/fast-mic-manuscript): reductive glycine pathway of autotrophic CO2 fixation
Organism: an organism or community that the file does not name
5 reactions and 3 genes.

reaction | equation | compartment | EC | gene rule | PMID
rxn00690_c0: Formate:tetrahydrofolate ligase (ADP-forming) | ATP + Formate + Tetrahydrofolate => Phosphate + ADP + 10-Formyltetrahydrofolate | cytosol | 6.3.4.3 | NZ_JAMGSI010000001_1_981 | -
rxn01211_c0: 5,10-Methenyltetrahydrofolate 5-hydrolase(decyclizing) | H2O + 5-10-Methenyltetrahydrofolate <=> H+ + 10-Formyltetrahydrofolate | cytosol | 3.5.4.9 | NZ_JAMGSI010000001_1_453 | -
rxn00908_c0: glycine synthase | NAD + Glycine + Tetrahydrofolate => CO2 + NH3 + NADH + 5-10-Methylenetetrahydrofolate | cytosol | 1.4.4.2 | NZ_JAMGSI010000002_1_946 | -
rxn00907_c0: 5,10-methylenetetrahydrofolate:NADP+ oxidoreductase | NADP + 5-10-Methylenetetrahydrofolate <=> NADPH + 5-10-Methenyltetrahydrofolate | cytosol | 1.5.1.5 | NZ_JAMGSI010000001_1_453 | -
rxn05938_c0: pyruvate ferredoxin oxidoreductase | H+ + CO2 + Acetyl-CoA + 2 Reducedferredoxin <=> Pyruvate + CoA + 2 Oxidizedferredoxin | cytosol | 1.2.7.1 | - | -

Genes: NZ_JAMGSI010000001_1_981, NZ_JAMGSI010000001_1_453, NZ_JAMGSI010000002_1_946